A KEGG organism pathway
Organism: Pseudomonas aeruginosa B136-33 (Prokaryotes > Bacteria > other Gammaproteobacteria > Pseudomonas)
The steps and any description are KEGG's general ones. This genome's genes are matched to them by orthology.

Reaction sequence 1:
1) D-Fructose 6-phosphate => D-Glucosamine 6-phosphate. L-Glutamine + D-Fructose 6-phosphate <=> L-Glutamate + D-Glucosamine 6-phosphate (R00768, EC 2.6.1.16). Catalysed by glutamine---fructose-6-phosphate transaminase (isomerizing): G655_05995, G655_29160.
2) D-Glucosamine 6-phosphate <=> alpha-D-Glucosamine 1-phosphate. alpha-D-Glucosamine 1-phosphate <=> D-Glucosamine 6-phosphate (R02060, EC 5.4.2.10). Catalysed by phosphoglucosamine mutase: glmM (G655_25025).
3) alpha-D-Glucosamine 1-phosphate => N-Acetyl-alpha-D-glucosamine 1-phosphate. Acetyl-CoA + alpha-D-Glucosamine 1-phosphate <=> CoA + N-Acetyl-alpha-D-glucosamine 1-phosphate (R05332, EC 2.3.1.157). Catalysed by bifunctional UDP-N-acetylglucosamine pyrophosphorylase / glucosamine-1-phosphate N-acetyltransferase: G655_29175.
4) N-Acetyl-alpha-D-glucosamine 1-phosphate => UDP-N-acetyl-alpha-D-glucosamine. UTP + N-Acetyl-alpha-D-glucosamine 1-phosphate <=> Diphosphate + UDP-N-acetyl-alpha-D-glucosamine (R00416, EC 2.7.7.23). Catalysed by bifunctional UDP-N-acetylglucosamine pyrophosphorylase / glucosamine-1-phosphate N-acetyltransferase: G655_29175.
5) UDP-N-acetyl-alpha-D-glucosamine => UDP-N-acetyl-3-(1-carboxyvinyl)-D-glucosamine. Phosphoenolpyruvate + UDP-N-acetyl-alpha-D-glucosamine <=> UDP-N-acetyl-3-(1-carboxyvinyl)-D-glucosamine + Orthophosphate (R00660, EC 2.5.1.7). Catalysed by UDP-N-acetylglucosamine 1-carboxyvinyltransferase: G655_22880.
6) UDP-N-acetyl-3-(1-carboxyvinyl)-D-glucosamine => UDP-N-acetylmuramate. UDP-N-acetylmuramate + NAD+ <=> UDP-N-acetyl-3-(1-carboxyvinyl)-D-glucosamine + NADH + H+ (R03191, EC 1.3.1.98). Catalysed by UDP-N-acetylmuramate dehydrogenase: murB (G655_09905). Alternatively: UDP-N-acetylmuramate + NADP+ <=> UDP-N-acetyl-3-(1-carboxyvinyl)-D-glucosamine + NADPH + H+ (R03192, EC 1.3.1.98). Catalysed by UDP-N-acetylmuramate dehydrogenase: murB.

Reaction sequence 2:
1) 1,6-Anhydro-N-acetyl-beta-muramate => N-Acetylmuramic acid 6-phosphate. ATP + 1,6-Anhydro-N-acetyl-beta-muramate + H2O <=> ADP + N-Acetylmuramic acid 6-phosphate (R12755, EC 2.7.1.170). Catalysed by anhydro-N-acetylmuramic acid kinase: anmK (G655_03285).
2) N-Acetylmuramic acid 6-phosphate => N-Acetylmuramate. N-Acetylmuramic acid 6-phosphate + H2O <=> N-Acetylmuramate + Orthophosphate (R11785, EC 3.1.3.105). Catalysed by N-acetyl-D-muramate 6-phosphate phosphatase: G655_08985.
3) N-Acetylmuramate => N-Acetylmuramic acid alpha-1-phosphate. N-Acetylmuramate + ATP <=> N-Acetylmuramic acid alpha-1-phosphate + ADP (R11024, EC 2.7.1.221). Catalysed by N-acetylmuramate 1-kinase: G655_03015.
4) N-Acetylmuramic acid alpha-1-phosphate => UDP-N-acetylmuramate. N-Acetylmuramic acid alpha-1-phosphate + UTP <=> UDP-N-acetylmuramate + Diphosphate (R11025, EC 2.7.7.99). Catalysed by N-acetyl-alpha-D-muramate 1-phosphate uridylyltransferase: G655_03020.

Reaction sequence 3:
1) alpha-D-Glucose => alpha-D-Glucose 6-phosphate. ATP + alpha-D-Glucose <=> ADP + alpha-D-Glucose 6-phosphate (R01786, EC 2.7.1.2). Catalysed by glucokinase: glk (G655_08875).
2) alpha-D-Glucose 6-phosphate <=> D-Glucose 1-phosphate. D-Glucose 1-phosphate <=> alpha-D-Glucose 6-phosphate (R00959, EC 5.4.2.2). Catalysed by phosphomannomutase / phosphoglucomutase: G655_28010.
3) D-Glucose 1-phosphate <=> UDP-glucose. UTP + D-Glucose 1-phosphate <=> Diphosphate + UDP-glucose (R00289, EC 2.7.7.9). Catalysed by UTP--glucose-1-phosphate uridylyltransferase: G655_14985.

Reaction sequence 4:
1) D-Fructose 6-phosphate <=> D-Mannose 6-phosphate. D-Mannose 6-phosphate <=> D-Fructose 6-phosphate (R00772, EC 5.3.1.8). Catalysed by mannose-1-phosphate guanylyltransferase / mannose-6-phosphate isomerase: G655_07045, G655_13885, G655_28675.
2) D-Mannose 6-phosphate <=> D-Mannose 1-phosphate (R01818, EC 5.4.2.8). Catalysed by phosphomannomutase / phosphoglucomutase: G655_28010.
3) D-Mannose 1-phosphate <=> GDP-mannose. GTP + D-Mannose 1-phosphate <=> Diphosphate + GDP-mannose (R00885, EC 2.7.7.13). Catalysed by mannose-1-phosphate guanylyltransferase / mannose-6-phosphate isomerase: G655_07045, G655_13885, G655_28675.

Further reactions:
  UDP-glucose => UDP-glucuronate. UDP-glucose + H2O + 2 NAD+ <=> UDP-glucuronate + 2 NADH + 2 H+ (R00286, EC 1.1.1.22). Catalysed by UDPglucose 6-dehydrogenase: G655_07005, G655_14990.
  UDP-glucose <=> UDP-alpha-D-galactose (R00291, EC 5.1.3.2). Catalysed by UDP-glucose 4-epimerase: G655_04340.
  Chitin => N-Acetyl-D-glucosamine. Chitin + H2O <=> N-Acetyl-D-glucosamine + Chitin (R01206, EC 3.2.1.14). Catalysed by chitinase: G655_13550.
  N-Acetyl-D-glucosamine 6-phosphate => D-Glucosamine 6-phosphate. N-Acetyl-D-glucosamine 6-phosphate + H2O <=> D-Glucosamine 6-phosphate + Acetate (R02059, EC 3.5.1.25). Catalysed by N-acetylglucosamine-6-phosphate deacetylase: G655_06000.
  N-Acetyl-D-glucosamine => N-Acetyl-D-glucosamine 6-phosphate. Protein N(pi)-phospho-L-histidine + N-Acetyl-D-glucosamine <=> Protein histidine + N-Acetyl-D-glucosamine 6-phosphate (R05199, EC 2.7.1.193). Catalysed by N-acetylglucosamine PTS system EIICBA or EIICB component: G655_05985.
  N-Acetyl-D-glucosamine => N-Acetyl-alpha-D-glucosamine 1-phosphate. N-Acetyl-D-glucosamine + ATP <=> N-Acetyl-alpha-D-glucosamine 1-phosphate + ADP (R08968, EC 2.7.1.162, 2.7.1.-). Catalysed by N-acetylmuramate 1-kinase: G655_03015.
  Chitin => Chitobiose. Chitin + H2O <=> Chitobiose + Chitin (R02334, EC 3.2.1.14). Catalysed by chitinase: G655_13550.
  Chitobiose => N-Acetyl-D-glucosamine. Chitobiose + H2O <=> 2 N-Acetyl-D-glucosamine (R00022, EC 3.2.1.52). Catalysed by beta-N-acetylhexosaminidase: G655_09760.
  alpha-D-Glucose 6-phosphate <=> beta-D-Fructose 6-phosphate (R02740, EC 5.3.1.9). Catalysed by glucose-6-phosphate isomerase: pgi (G655_24940).
  alpha-D-Glucose 6-phosphate <=> D-Fructose 6-phosphate (R13199, EC 5.3.1.9). Catalysed by glucose-6-phosphate isomerase: pgi.
  D-Glucose 1-phosphate => dTDP-glucose. dTTP + D-Glucose 1-phosphate <=> Diphosphate + dTDP-glucose (R02328, EC 2.7.7.24). Catalysed by glucose-1-phosphate thymidylyltransferase: G655_27175.
  GDP-mannose => GDP-D-mannuronate. GDP-mannose + H2O + 2 NAD+ <=> GDP-D-mannuronate + 2 NADH + 2 H+ (R00880, EC 1.1.1.132). Catalysed by GDP-mannose 6-dehydrogenase: G655_07100.
  D-Fructose => D-Fructose 6-phosphate. ATP + D-Fructose <=> ADP + D-Fructose 6-phosphate (R00760, EC 2.7.1.4). Catalysed by fructokinase: G655_13330.

The pathway described above: Amino sugar and nucleotide sugar metabolism - Pseudomonas aeruginosa B136-33
KEGG pathway psg00520
Class: Metabolism > Glycan biosynthesis and metabolism

Modules complete in this genome:
  UDP-Glc biosynthesis, Glc => UDP-Glc (M00549)
  UDP-GlcNAc biosynthesis, prokaryotes, Fru-6P => UDP-GlcNAc (M00909)
  UDP-MurNAc biosynthesis, Fru-6P => UDP-MurNAc (M00995)
  UDP-MurNAc biosynthesis, anhMurNAc => UDP-MurNAc (M00996)
  GDP-Man biosynthesis, Fru-6P => GDP-Man (M01000)
